Chlamydophila pneumoniae AR39 (ModelSEED/ProjectNotebooks): Lysine biosynthesis
Organism: Chlamydia pneumoniae AR39
10 reactions and 6 genes.
The model file names no subsystems; reactions are grouped by the subsystem or pathway that their identifiers have in BiGG, VMH, KEGG or MetaCyc, so a group may be only a fragment of its pathway.

reaction | equation | compartment | EC | gene rule | PMID
Acetyl-L,L-diaminopimelate aminotransferase | N-acetyl-LL-2,6-diaminopimelate + 2-Oxoglutarate ⇌ L-Glutamate + L-2-Acetamido-6-oxopimelate | cytosol | 2.6.1.- | GAP | -
Acetyl-CoA:L-2,3,4,5-tetrahydrodipicolinate N2-acetyltransferase | H2O + tetrahydrodipicolinate + Acetyl-CoA ⇌ L-2-Acetamido-6-oxopimelate + CoA | cytosol | 2.3.1.89 | GAP | -
N6-Acetyl-LL-2,6-diaminoheptanedioate amidohydrolase | H2O + N-acetyl-LL-2,6-diaminopimelate ⇌ LL-2,6-Diaminopimelate + Acetate | cytosol | 3.5.1.47 | GAP | -
LL-2,6-diaminoheptanedioate:2-oxoglutarate aminotransferase | LL-2,6-Diaminopimelate + 2-Oxoglutarate → H2O + L-Glutamate + tetrahydrodipicolinate + H+ | cytosol | 2.6.1.83 | peg_246 | -
2,3,4,5-Tetrahydrodipicolinate:NADP+ oxidoreductase | NADP + tetrahydrodipicolinate ⇌ Dihydrodipicolinate + NADPH + H+ | cytosol | 1.3.1.26 | peg_776 | -
LL-2,6-Diaminoheptanedioate 2-epimerase | LL-2,6-Diaminopimelate ⇌ meso-2,6-Diaminopimelate | cytosol | 5.1.1.7 | peg_222 | -
meso-2,6-Diaminoheptanedioate carboxy-lyase | meso-2,6-Diaminopimelate + H+ → CO2 + L-Lysine | cytosol | 4.1.1.20 | GAP | -
UDP-N-acetylmuramoyl-L-alanyl-D-glutamate:meso-2,6- | UDP-N-acetylmuramoyl-L-alanyl-D-glutamate + ATP + meso-2,6-Diaminopimelate → ADP + Phosphate + H+ + UDP-N-acetylmuramoyl-L-alanyl-D-gamma-glutamyl-meso-2-6-diaminopimelate | cytosol | 6.3.2.13 | peg_329 | -
UDP-N-acetylmuramoyl-L-alanyl-D-glutamyl-meso-2,6- | ATP + Ala-Ala + UDP-N-acetylmuramoyl-L-alanyl-D-gamma-glutamyl-meso-2-6-diaminopimelate → ADP + Phosphate + UDP-N-acetylmuramoyl-L-alanyl-D-glutamyl-6-carboxy-L-lysyl-D-alanyl- D-alanine + H+ | cytosol | 6.3.2.10, 6.3.2.15 | peg_928 | -
rxn03012 | L-2-Amino-6-oxopimelate → H2O + tetrahydrodipicolinate + H+ | cytosol | 3.5.99.- | none (spontaneous) | -

Genes: GAP, peg_246, peg_776, peg_222, peg_928, peg_329